One subsystem of AGORA2 Streptococcus pneumoniae SP18 BS74, a genome-scale metabolic model of Streptococcus pneumoniae SP18 BS74, version 2.01: 18 reactions and 2 genes.

- L-alanyl-L-aspartate + H2O ⇌ L-alanine + L-aspartate in the cytosol. Hydrolysis of L-alanyl-L-aspartate (EC 3.4.11.23), encoded by CGSSP18BS74_RS15730 or CGSSP18BS74_RS14405.
- L-alanyl-L-glutamine + H2O ⇌ L-alanine + L-glutamine in the cytosol. Hydrolysis of L-alanyl-L-glutamine (EC 3.4.11.23), encoded by CGSSP18BS74_RS15730 or CGSSP18BS74_RS14405.
- L-alanyl-L-glutamate + H2O ⇌ L-alanine + L-glutamate in the cytosol. Hydrolysis of L-alanyl-L-glutamate (EC 3.4.11.23), encoded by CGSSP18BS74_RS15730 or CGSSP18BS74_RS14405.
- L-alanylglycine + H2O ⇌ L-alanine + Glycine in the cytosol. Hydrolysis of L-alanylglycine (EC 3.4.11.23), encoded by CGSSP18BS74_RS15730 or CGSSP18BS74_RS14405.
- L-alanyl-L-histidine + H2O ⇌ L-alanine + L-histidine in the cytosol. Hydrolysis of L-alanyl-L-histidine (EC 3.4.11.23), encoded by CGSSP18BS74_RS15730 or CGSSP18BS74_RS14405.
- L-alanyl-L-leucine + H2O ⇌ L-alanine + L-leucine in the cytosol. Hydrolysis of L-alanyl-L-leucine (EC 3.4.11.23), encoded by CGSSP18BS74_RS15730 or CGSSP18BS74_RS14405.
- L-alanyl-L-threonine + H2O ⇌ L-alanine + L-threonine in the cytosol. Hydrolysis of L-alanyl-L-threonine (EC 3.4.11.23), encoded by CGSSP18BS74_RS15730 or CGSSP18BS74_RS14405.
- H2O + L-methionyl-L-alanine ⇌ L-alanine + L-methionine in the cytosol. Hydrolysis of L-methionyl-L-alanine (EC 3.4.11.23), encoded by CGSSP18BS74_RS15730 or CGSSP18BS74_RS14405.
- Glycyl-L-methionine + H2O ⇌ Glycine + L-methionine in the cytosol. Hydrolysis of Glycyl-L-methionine (EC 3.4.11.23), encoded by CGSSP18BS74_RS15730 or CGSSP18BS74_RS14405.
- Glycyl-L-asparagine + H2O ⇌ L-asparagine + Glycine in the cytosol. Hydrolysis of Glycyl-L-asparagine (EC 3.4.11.23), encoded by CGSSP18BS74_RS15730 or CGSSP18BS74_RS14405.
- Glycyl-L-aspartate + H2O ⇌ L-aspartate + Glycine in the cytosol. Hydrolysis of Glycyl-L-aspartate (EC 3.4.11.23), encoded by CGSSP18BS74_RS15730 or CGSSP18BS74_RS14405.
- Glycyl-L-glutamine + H2O ⇌ L-glutamine + Glycine in the cytosol. Hydrolysis of Glycyl-L-glutamine (EC 3.4.11.23), encoded by CGSSP18BS74_RS15730 or CGSSP18BS74_RS14405.
- Glycyl-L-glutamate + H2O ⇌ L-glutamate + Glycine in the cytosol. Hydrolysis of Glycyl-L-glutamate (EC 3.4.11.23), encoded by CGSSP18BS74_RS15730 or CGSSP18BS74_RS14405.
- Glycylleucine + H2O ⇌ Glycine + L-leucine in the cytosol. Hydrolysis of Glycylleucine (EC 3.4.11.2), encoded by CGSSP18BS74_RS15730 or CGSSP18BS74_RS14405.
- Glycylphenylalanine + H2O ⇌ Glycine + L-phenylalanine in the cytosol. Hydrolysis of Glycylphenylalanine (EC 3.4.11.2), encoded by CGSSP18BS74_RS15730 or CGSSP18BS74_RS14405.
- Glycylproline + H2O ⇌ Glycine + L-proline in the cytosol. Hydrolysis of Prolylglycine (EC 3.4.13.18), encoded by CGSSP18BS74_RS15730 or CGSSP18BS74_RS14405.
- Glycyl-L-tyrosine + H2O ⇌ Glycine + L-tyrosine in the cytosol. Hydrolysis of Glycyl-L-tyrosine (EC 3.4.11.23), encoded by CGSSP18BS74_RS15730 or CGSSP18BS74_RS14405.
- Gly-Cys + H2O → L-cysteine + Glycine in the cytosol. Gly-Cys aminopeptidase, encoded by CGSSP18BS74_RS15730 or CGSSP18BS74_RS14405.

Genes: CGSSP18BS74_RS15730, CGSSP18BS74_RS14405

Subsystem: Peptide metabolism